Tyrosine metabolism in Enterococcus faecium U0317
Subsystem of AGORA2 Enterococcus faecium U0317, a genome-scale metabolic model of Enterococcus faecium U0317, version 2.01. It holds 8 reactions and 22 genes.

1. 3, 4-Dihydroxyphenylethyleneglycol:NAD+ Oxidoreductase (34DHOXPEGOX), EC 1.1.1.1
   3,4-Dihydroxymandelaldehyde + H+ + NADH ⇌ 3,4-Dihydroxyphenylethyleneglycol + NAD+  (cytosol)
   Genes: E6A31_RS02965 [WP_002287048.1] or E6A31_RS07065 [WP_002321677.1] or EFMU0317_RS16650 or E6A31_RS13330 [WP_002288131.1] or WP_002287572.1 or EFMU0317_RS05505 or WP_002303106.1
   Rhea 31150; KEGG R04880; MetaNetX MNXR94833

2. 3-Hydroxy-L-Tyrosine Carboxy-Lyase (3HLYTCL), EC 4.1.1.28
   L-dopa + H+ → CO2 + Dopamine  (cytosol)
   Genes: 547468.4.1767.peg or 547468.4.499.peg
   MetaNetX MNXR94896

3. prephenate dehydrogenase (PPND), EC 1.3.1.12
   NAD+ + Prephenate → 3-(4-hydroxyphenyl)pyruvate + CO2 + NADH  (cytosol)
   Genes: 547468.4.433_15.peg
   MetaNetX MNXR4402

4. 4-Hydroxyphenylpyruvate:oxygen oxidoreductase (decarboxylating) (34HPPORdc)
   2 3-(4-hydroxyphenyl)pyruvate + O2 → 2 4-hydroxyphenylacetate + 2 CO2  (cytosol)
   Genes: EFMU0317_RS17295 or spxB [WP_002288384.1]

5. Tyrosine Transaminase (TYRTA), EC 2.6.1.1, 2.6.1.5, 2.6.1.57, 2.6.1.9
   2-Oxoglutarate + L-tyrosine ⇌ 3-(4-hydroxyphenyl)pyruvate + L-glutamate  (cytosol)
   Genes: 547468.4.1298_21.peg or 547468.4.1725_18.peg or 547468.4.1801_21.peg or 547468.4.1870_21.peg or 547468.4.520_21.peg
   KEGG R00734; MetaNetX MNXR105000

6. PrephenateNADP+ oxidoreductase(decarboxylating) (PPND2), EC 1.3.1.13
   NADP+ + Prephenate → 3-(4-hydroxyphenyl)pyruvate + CO2 + NADPH  (cytosol)
   Genes: EFMU0317_RS06175 or E6A31_RS07455 [WP_002289140.1]
   MetaNetX MNXR4403

7. ATP:[protein]-L-tyrosine O-phosphotransferase (receptor-type) (PTPT)
   ATP + H+ + Protein tyrosine ⇌ Protein Tyrosine Phosphate + ADP  (cytosol)
   Genes: E6A31_RS05515 [WP_002297125.1] or E6A31_RS11425 [WP_002294601.1] or E6A31_RS05510 [WP_002297127.1]

8. L-Tyrosine Carboxy-Lyase (TYRCBOX), EC 4.1.1.25, 4.1.1.28
   H+ + L-tyrosine → CO2 + Tyramine  (cytosol)
   Genes: 547468.4.1767.peg or 547468.4.499.peg
   KEGG R00736; MetaNetX MNXR104990

Genes: E6A31_RS02965, E6A31_RS07065, EFMU0317_RS16650, E6A31_RS13330, WP_002287572.1, EFMU0317_RS05505, WP_002303106.1, EFMU0317_RS17295, spxB, 547468.4.1767.peg, 547468.4.499.peg, 547468.4.433_15.peg, EFMU0317_RS06175, E6A31_RS07455, E6A31_RS05515, E6A31_RS11425, E6A31_RS05510, 547468.4.1298_21.peg, 547468.4.1725_18.peg, 547468.4.1801_21.peg, 547468.4.1870_21.peg, 547468.4.520_21.peg